Pentose and glucuronate interconversions in Enterococcus faecium E3548
Subsystem of AGORA2 Enterococcus faecium E3548, a genome-scale metabolic model of Enterococcus faecium E3548, version 2.01. It holds 12 reactions and 13 genes.

1. L-arabinitol:NADP oxidoreductase, EC 1.1.1.21
   L-arabinitol + NADP+ <-> L-arabinose + H+ + NADPH  (cytosol)
   Genes: OKS_RS06115

2. L-arabinose isomerase, EC 5.3.1.4
   L-arabinose <-> L-Ribulose  (cytosol)
   Genes: OKS_RS16175

3. glucuronate isomerase (D-glucuronate), EC 5.3.1.12
   D-glucuronate <-> D-Fructuronate  (cytosol)
   Genes: OKS_RS18315

4. Mannonate oxidoreductase, EC 1.1.1.57
   D-Mannonate + NAD+ <-> D-Fructuronate + H+ + NADH  (cytosol)
   Genes: OKS_RS07915

5. glucuronate isomerase (D-galacturonate), EC 5.3.1.12
   D-Galacturonate <-> D-Tagaturonate  (cytosol)
   Genes: OKS_RS18315

6. tagaturonate reductase, EC 1.1.1.58
   D-Altronate + NAD+ <-> H+ + NADH + D-Tagaturonate  (cytosol)
   Genes: OKS_RS18305

7. D-mannonate hydrolyase, EC 4.2.1.8
   D-Mannonate -> 2-Dehydro-3-deoxy-D-gluconate + H2O  (cytosol)
   Genes: OKS_RS07910

8. 2-dehydro-3-deoxygluconokinase, EC 2.7.1.178, 2.7.1.45
   2-Dehydro-3-deoxy-D-gluconate + ATP -> 2-Dehydro-3-deoxy-D-gluconate 6-phosphate + ADP + H+  (cytosol)
   Genes: OKS_RS13335

9. L-ribulose-5-phosphate 3-epimerase, EC 5.1.3.22, 5.-.-.-
   L-Ribulose 5-phosphate <-> L-Xylulose 5-phosphate  (cytosol)
   Genes: 1138926.3.1995_38.peg or 1138926.3.2192_38.peg

10. L-ribulose-phosphate 4-epimerase, EC 5.1.3.4
   L-Ribulose 5-phosphate <-> D-xylulose 5-phosphate(2-)  (cytosol)
   Genes: OKS_RS16180 or OKS_RS05875

11. Rhamnulokinase, EC 2.7.1.5
   ATP + L-xylulose <-> ADP + H+ + L-Xylulose 1-phosphate  (cytosol)
   Genes: OKS_RS13370

12. xylose isomerase, EC 5.3.1.5
   aldehydo-D-xylose <-> D-xylulose  (cytosol)
   Genes: OKS_RS15110

Genes: OKS_RS06115, OKS_RS16175, OKS_RS13335, OKS_RS18315, OKS_RS07915, OKS_RS07910, 1138926.3.1995_38.peg, 1138926.3.2192_38.peg, OKS_RS16180, OKS_RS05875, OKS_RS13370, OKS_RS18305, OKS_RS15110